Lipopolysaccharide biosynthesis in Mycobacterium tuberculosis 7199-99
Subsystem of Path2Models BMID000000142335, a genome-scale metabolic model of Mycobacterium tuberculosis 7199-99. It holds 6 reactions and 4 genes.
The model assigns no subsystems; reactions are grouped by the KEGG pathway of their KEGG reaction, so a group may be only a fragment of its pathway. Arrows are two-way because the pipeline did not curate directions.

- sedoheptulose 7-phosphate(2-) <=> D-glycero-beta-D-manno-heptose 7-phosphate in the intracellular. D-glycero-beta-D-manno-heptose-7-phosphate aldose-ketose-isomerase (EC 5.3.1.28), encoded by MT7199_0115.
- D-glycero-beta-D-manno-heptose 1,7-bisphosphate + H2O <=> D-glycero-beta-D-manno-heptose 1-phosphate + phosphate in the intracellular. D-glycero-beta-D-manno-heptose 1,7-bisphosphate 7-phosphohydrolase (EC 3.1.3.82), encoded by MT7199_0116.
- (KDO)2-(lauroyl)-lipid IVA + holo-[acyl-carrier protein] <=> a dodecanoyl-[acp] + (KDO)2-lipid IVA in the intracellular. R05146 (EC 2.3.1.-), encoded by MT7199_2644.
- H(+) + D-glycero-alpha-D-manno-heptose 1,7-bisphosphate + ADP <=> ATP + D-glycero-alpha-D-manno-heptose 7-phosphate in the intracellular. ATP:D-glycero-alpha-D-manno-heptose 7-phosphate 1-phosphotransferase (EC 2.7.1.168), encoded by MT7199_0117.
- sedoheptulose 7-phosphate(2-) <=> D-glycero-alpha-D-manno-heptose 7-phosphate in the intracellular. D-glycero-alpha-D-manno-heptose 7-phosphate aldose-ketose-isomerase (EC 5.3.1.28), encoded by MT7199_0115.
- H2O + D-glycero-alpha-D-manno-heptose 1,7-bisphosphate <=> D-glycero-alpha-D-manno-heptose 1-phosphate + phosphate in the intracellular. D-glycero-alpha-D-manno-heptose 1,7-bisphosphate 7-phosphohydrolase (EC 3.1.3.83), encoded by MT7199_0116.